Cardiolipin Biosynthesis CL(a-13:0/15:0/17:0/a-25:0) (SMP0311168)

Organism: Mus musculus
Category: Metabolite Pathway / Metabolic

Summary
Cardiolipin (CL) is an important component of the inner mitochondrial membrane where it constitutes about 20% of the total lipid composition. It is essential for the optimal function of numerous enzymes that are involved in mitochondrial energy metabolism (Wikipedia). Cardiolipin biosynthesis occurs mainly in the mitochondria, but there also exists an alternative synthesis route for CDP-diacylglycerol that takes place in the endoplasmic reticulum. This second route may supplement this pathway. All membrane-localized enzymes are coloured dark green in the image. First, dihydroxyacetone phosphate (or glycerone phosphate) from glycolysis is used by the cytosolic enzyme glycerol-3-phosphate dehydrogenase [NAD(+)] to synthesize sn-glycerol 3-phosphate. Second, the mitochondrial outer membrane enzyme glycerol-3-phosphate acyltransferase esterifies an acyl-group to the sn-1 position of sn-glycerol 3-phosphate to form 1-acyl-sn-glycerol 3-phosphate (lysophosphatidic acid or LPA). Third, the enzyme 1-acyl-sn-glycerol-3-phosphate acyltransferase converts LPA into phosphatidic acid (PA or 1,2-diacyl-sn-glycerol 3-phosphate) by esterifying an acyl-group to the sn-2 position of the glycerol backbone. PA is then transferred to the inner mitochondrial membrane to continue cardiolipin synthesis. Fourth, magnesium-dependent phosphatidate cytidylyltransferase catalyzes the conversion of PA into CDP-diacylglycerol. Fifth, CDP-diacylglycerol--glycerol-3-phosphate 3-phosphatidyltransferase synthesizes phosphatidylglycerophosphate (PGP). Sixth, phosphatidylglycerophosphatase and protein-tyrosine phosphatase dephosphorylates PGP to form phosphatidylglycerol (PG). Last, cardiolipin synthase catalyzes the synthesis of cardiolipin by transferring a phosphatidyl group from a second CDP-diacylglycerol to PG. It requires a divalent metal cation cofactor.

References
PMID 3027100, PMID 3755721, PMID 3015943, PMID 1721057, PMID 16682971, PMID 16141072